Cardiolipin Biosynthesis CL(22:5(4Z,7Z,10Z,13Z,16Z)/16:0/20:5(5Z,8Z,11Z,14Z,17Z)/18:0) (SMP0683323)

Organism: Rattus norvegicus
Category: Metabolite Pathway / Metabolic
Propagated by homology from S

Description
Cardiolipin (CL) is an important component of the inner mitochondrial membrane where it constitutes about 20% of the total lipid composition. It is essential for the optimal function of numerous enzymes that are involved in mitochondrial energy metabolism (Wikipedia). Cardiolipin biosynthesis occurs mainly in the mitochondria, but there also exists an alternative synthesis route for CDP-diacylglycerol that takes place in the endoplasmic reticulum. This second route may supplement this pathway. All membrane-localized enzymes are coloured dark green in the image. First, dihydroxyacetone phosphate (or glycerone phosphate) from glycolysis is used by the cytosolic enzyme glycerol-3-phosphate dehydrogenase [NAD(+)] to synthesize sn-glycerol 3-phosphate. Second, the mitochondrial outer membrane enzyme glycerol-3-phosphate acyltransferase esterifies an acyl-group to the sn-1 position of sn-glycerol 3-phosphate to form 1-acyl-sn-glycerol 3-phosphate (lysophosphatidic acid or LPA). Third, the enzyme 1-acyl-sn-glycerol-3-phosphate acyltransferase converts LPA into phosphatidic acid (PA or 1,2-diacyl-sn-glycerol 3-phosphate) by esterifying an acyl-group to the sn-2 position of the glycerol backbone. PA is then transferred to the inner mitochondrial membrane to continue cardiolipin synthesis. Fourth, magnesium-dependent phosphatidate cytidylyltransferase catalyzes the conversion of PA into CDP-diacylglycerol. Fifth, CDP-diacylglycerol--glycerol-3-phosphate 3-phosphatidyltransferase synthesizes phosphatidylglycerophosphate (PGP). Sixth, phosphatidylglycerophosphatase and protein-tyrosine phosphatase dephosphorylates PGP to form phosphatidylglycerol (PG). Last, cardiolipin synthase catalyzes the synthesis of cardiolipin by transferring a phosphatidyl group from a second CDP-diacylglycerol to PG. It requires a divalent metal cation cofactor.

References
PMID 15057822, PMID 22673903, PMID 15489334, PMID 15632090